Pentose phosphate pathway in Bartonella vinsonii subsp. berkhoffii (strain Winnie)
Subsystem of Path2Models BMID000000142271, a genome-scale metabolic model of Bartonella vinsonii subsp. berkhoffii (strain Winnie). It holds 16 reactions and 12 genes.
The model assigns no subsystems; reactions are grouped by the KEGG pathway of their KEGG reaction, so a group may be only a fragment of its pathway. Arrows are two-way because the pipeline did not curate directions.

- D-fructofuranose 1,6-bisphosphate(4-) <=> D-glyceraldehyde 3-phosphate + glycerone phosphate in the intracellular. D-fructose-1,6-bisphosphate D-glyceraldehyde-3-phosphate-lyase (glycerone-phosphate-forming) (EC 4.1.2.13), encoded by BVwin_13600. KEGG R01068, R01070.
- sedoheptulose 7-phosphate(2-) + D-glyceraldehyde 3-phosphate <=> D-xylulose 5-phosphate(2-) + D-ribose 5-phosphate in the intracellular. Sedoheptulose-7-phosphate:D-glyceraldehyde-3-phosphate glycolaldehyde transferase (EC 2.2.1.1), encoded by BVwin_13630. KEGG R01641.
- H(+) + AMP + 5-phosphoribosyl diphosphate <=> ATP + D-ribose 5-phosphate in the intracellular. ATP:D-ribose-5-phosphate diphosphotransferase (EC 2.7.6.1), encoded by BVwin_10130. KEGG R01049.
- D-ribulose 5-phosphate(2-) <=> D-ribose 5-phosphate in the intracellular. D-ribose-5-phosphate aldose-ketose-isomerase (EC 5.3.1.20, 5.3.1.6), encoded by BVwin_03940. KEGG R01056.
- alpha-D-ribose 1-phosphate(2-) <=> D-ribose 5-phosphate in the intracellular. D-Ribose 1,5-phosphomutase (EC 5.4.2.2, 5.4.2.7), encoded by BVwin_12450. KEGG R01057.
- D-xylulose 5-phosphate(2-) <=> D-ribulose 5-phosphate(2-) in the intracellular. D-Ribulose-5-phosphate 3-epimerase (EC 5.1.3.1), encoded by BVwin_08500. KEGG R01529.
- D-xylulose 5-phosphate(2-) + D-erythrose 4-phosphate(2-) <=> D-glyceraldehyde 3-phosphate + beta-D-fructofuranose 6-phosphate(2-) in the intracellular. D-Fructose 6-phosphate:D-glyceraldehyde-3-phosphate glycolaldehyde transferase (EC 2.2.1.1), encoded by BVwin_13630. KEGG R01067, R01830.
- D-erythrose 4-phosphate(2-) + beta-D-fructofuranose 6-phosphate(2-) <=> sedoheptulose 7-phosphate(2-) + D-glyceraldehyde 3-phosphate in the intracellular. sedoheptulose-7-phosphate:D-glyceraldehyde-3-phosphate glyceronetransferase (EC 2.2.1.2), encoded by BVwin_13920. KEGG R01827, R08575.
- H2O + D-fructofuranose 1,6-bisphosphate(4-) <=> beta-D-fructofuranose 6-phosphate(2-) + phosphate in the intracellular. D-Fructose-1,6-bisphosphate 1-phosphohydrolase (EC 3.1.3.11), encoded by BVwin_08790. KEGG R00762, R04780.
- beta-D-fructofuranose 6-phosphate(2-) <=> alpha-D-glucose 6-phosphate(2-) in the intracellular. alpha-D-Glucose 6-phosphate ketol-isomerase (EC 5.3.1.9), encoded by BVwin_01240. KEGG R02740.
- alpha-D-glucose 6-phosphate(2-) <=> beta-D-glucose 6-phosphate(2-) in the intracellular. alpha-D-Glucose 6-phosphate ketol-isomerase (EC 5.1.3.15, 5.3.1.9), encoded by BVwin_01240. KEGG R02739.
- H(+) + 6-O-phosphono-D-glucono-1,5-lactone + NADPH <=> NADP(+) + beta-D-glucose 6-phosphate(2-) in the intracellular. D-glucose-6-phosphate:NADP+ 1-oxidoreductase (EC 1.1.1.49), encoded by BVwin_02880. KEGG R00835, R02736.
- H(+) + D-fructofuranose 1,6-bisphosphate(4-) + ADP <=> ATP + beta-D-fructofuranose 6-phosphate(2-) in the intracellular. ATP:D-fructose-6-phosphate 1-phosphotransferase (EC 2.7.1.11), encoded by BVwin_08790. KEGG R00756, R04779.
- H(+) + AMP + D-fructofuranose 1,6-bisphosphate(4-) <=> ADP + beta-D-fructofuranose 6-phosphate(2-) in the intracellular. ADP:D-fructose-6-phosphate 1-phosphotransferase (EC 2.7.1.146), encoded by BVwin_08790. KEGG R05805, R09084.
- H2O + 6-O-phosphono-D-glucono-1,5-lactone <=> H(+) + 6-phosphonatooxy-D-gluconate in the intracellular. 6-Phospho-D-glucono-1,5-lactone lactonohydrolase (EC 3.1.1.31), encoded by BVwin_02890. KEGG R02035.
- H2O + 2-dehydro-3-deoxy-6-phosphonato-D-gluconate(3-) <=> 6-phosphonatooxy-D-gluconate in the intracellular. 6-Phospho-D-gluconate hydro-lyase(2-dehydro-3-deoxy-6-phospho-D-gluconate-forming) (EC 4.2.1.12), encoded by BVwin_02910. KEGG R02036.